Starch and sucrose metabolism in an organism or community that the file does not name
Subsystem of cleanWorkspace (franciscozorrilla/Chalmers-iGEM2018), a genome-scale metabolic model of an organism or community that the file does not name. It holds 24 reactions.

1. maltose glucohydrolase, EC 3.2.1.20
   H2O + Maltose -> 2 D-Glucose  (system)

2. AmylopectinTransport, EC 3.2.1.55
   H2O + Amylopectin <-> 5 D-Glucose  (system)

3. PullulanTransport
   H2O + Pullulan <-> 6 D-Glucose  (system)

4. DextranTransport
   H2O + Dextran <-> D-Glucose  (system)

5. GlycogenTransport
   H2O + Glycogen <-> D-Glucose  (system)

6. 1,4-beta-D-Glucan glucohydrolase, EC 3.2.1.21
   H2O + Cellulose -> D-Glucose  (system)

7. 1,4-alpha-D-Glucan glucanohydrolase, EC 3.2.1.1
   H2O + Starch -> Dextrin  (system)

8. 1,4-alpha-D-Glucan:orthophosphate alpha-D-glucosyltransferase, EC 2.4.1.1
   Phosphate + Starch -> D-Glucose 1-phosphate + Amylose  (system)

9. CTP:alpha-D-glucose-1-phosphate cytidylyltransferase, EC 2.7.7.33
   CTP + D-Glucose 1-phosphate <-> Diphosphate + CDP-D-Glucose  (system)

10. ADP-glucose:1,4-alpha-D-glucan 4-alpha-D-glucosyltransferase, EC 2.4.1.21
   ADP-glucose -> ADP + Amylose  (system)

11. ArabinogalactanTransport, EC 3.2.1.55
   H2O + Arabinogalactan <-> D-Arabinose + D-Galactose  (system)

12. FucosIsomerase
   D-Arabinose -> D-Ribulose  (system)

13. Ribulosekinase
   ATP + D-Ribulose -> ADP + D-Ribulose 1-phosphate  (system)

14. Ribulosealdolase
   D-Ribulose 1-phosphate -> Dihydroxyacetone phosphate + Glycolaldehyde  (system)

15. MucinOglycanTransport
   H2O + Mucin O-glycan <-> N-Acetyl-D-glucosamine + D-Galactose + N-Acetyl-D-galactosamine  (system)

16. ChondroitinsulphateTransport
   H2O + Chondroitin sulphate <-> D-Glucuronate + Sulfate + N-Acetyl-D-galactosamine  (system)

17. HyaluronanTransport
   H2O + Hyaluronan <-> N-Acetyl-D-glucosamine + D-Glucuronate  (system)

18. HeparinTransport
   H2O + Heparin <-> N-Acetyl-D-glucosamine + Sulfate  (system)

19. HomogalacturonanTransport, EC 3.2.1.55
   H2O + Homogalacturonan <-> D-Galacturonate  (system)

20. RhamnogalacturonanTransport, EC 3.2.1.55
   H2O + Rhamnogalacturonan <-> D-Galacturonate + L-Rhamnose  (system)

21. InulinTransport
   H2O + Inulin <-> D-Fructose  (system)

22. ATP:D-fructose 6-phosphotransferase, EC 2.7.1.1, 2.7.1.4
   ATP + D-Fructose <-> ADP + D-Fructose 6-phosphate  (system)

23. LevanTransport
   H2O + Levan <-> D-Fructose  (system)

24. MannanTransport
   H2O + Mannan <-> D-Mannose  (system)